Alternate Carbon Metabolism in an organism or community that the file does not name
Subsystem of yeast (arianccbasile/FBA_OLISSIPO_Winter_School), a genome-scale metabolic model of an organism or community that the file does not name. It holds 57 reactions and 43 genes.
The model file names no subsystems; reactions are grouped by the subsystem or pathway that their identifiers have in BiGG, VMH, KEGG or MetaCyc, so a group may be only a fragment of its pathway.

reaction | equation | compartment | EC | gene rule | PMID
12PPDt: S-Propane-1,2-diol facilitated transport | (S)-Propane-1,2-diol [extracellular space] <-> (S)-Propane-1,2-diol [cytosol] | several | - | sp_P43549_YFF4_YEAST | -
PPDD: Propanediol dehydratase | (S)-Propane-1,2-diol -> H2O + Propanal | cytosol | 4.2.1.28 | - | -
2DGLCNRx: 2-dehydro-D-gluconate reductase (NADH) | H+ + NADH + 2-Dehydro-D-gluconate -> D-Gluconate + NAD+ | cytosol | - | sp_P53839_GOR1_YEAST | -
GNK: Gluconokinase | ATP + D-Gluconate -> 6-Phospho-D-gluconate + ADP + H+ | cytosol | 2.7.1.12 | sp_Q03786_GNTK_YEAST | -
2DGLCNRy: 2-dehydro-D-gluconate reductase (NADPH) | H+ + NADPH + 2-Dehydro-D-gluconate -> D-Gluconate + NADP+ | cytosol | 1.1.1.215 | sp_P53839_GOR1_YEAST | -
2HH24DDH1: 2hh24dd hydratase | H2O + 2-Hydroxyhepta-2-4-dienedioate -> 2,4-Dihydroxyhept-2-enedioate | cytosol | - | - | -
DHEDAA: 2,4-dihydroxyhept-2-ene-1,7-dioic acid aldolase | 2,4-Dihydroxyhept-2-enedioate -> Pyruvate + Succinic semialdehyde | cytosol | 4.1.2.52 | - | -
A5PISO: Arabinose-5-phosphate isomerase | D-Ribulose 5-phosphate <-> D-Arabinose 5-phosphate | cytosol | 5.3.1.13 | - | -
ACCOAL: Acetate-CoA ligase (ADP-forming) | ATP + CoA + Propionate (n-C3:0) -> ADP + Phosphate + Propanoyl-CoA | cytosol | 6.2.1.13 | - | -
POR3b: Pyruvate synthase | 2-Oxobutanoate + CoA + Ferredoxin (oxidized form 4:2) <-> CO2 + H+ + Propanoyl-CoA + Ferredoxin (reduced form 4:2) | cytosol | - | - | -
BUTAFDOR: Butyraldehyde:ferredoxin oxidoreductase | Butanal + H2O + Ferredoxin (oxidized form 4:2) <-> Butyrate (n-C4:0) + 3 H+ + Ferredoxin (reduced form 4:2) | cytosol | - | - | -
ADNUC: Adenosine hydrolase | Adenosine + H2O -> Adenine + D-Ribose | cytosol | 3.2.2.8 | sp_Q04179_URH1_YEAST | -
RBK: Ribokinase | ATP + D-Ribose -> ADP + H+ + Alpha-D-Ribose 5-phosphate | cytosol | 2.7.1.15 | sp_P25332_RBSK_YEAST | -
PPM: Phosphopentomutase | Alpha-D-Ribose 1-phosphate <-> Alpha-D-Ribose 5-phosphate | cytosol | 5.4.2, 5.4.2.2, 5.4.2.7 | G_sp_P33401_PGM1_YEAST or sp_P37012_PGM2_YEAST | -
ALDD19xr: Aldehyde dehydrogenase (phenylacetaldehyde, NAD) | H2O + NAD+ + Phenylacetaldehyde <-> 2 H+ + NADH + Phenylacetic acid | cytosol | 1.2.1.5 | G_sp_P47771_ALDH2_YEAST or sp_P54114_ALDH3_YEAST | -
ALDD2x: Aldehyde dehydrogenase (acetaldehyde, NAD) | Acetaldehyde + H2O + NAD+ -> Acetate + 2 H+ + NADH | cytosol | 1.2.1.5 | G_sp_P38694_MSC7_YEAST or (G_sp_P38694_MSC7_YEAST and sp_Q04458_HFD1_YEAST) | -
ALDD2y: Aldehyde dehydrogenase (acetaldehyde, NADP) | Acetaldehyde + H2O + NADP+ -> Acetate + 2 H+ + NADPH | cytosol | 1.2.1.5 | sp_P54115_ALDH6_YEAST | -
ALDD4: Aldehyde dehydrogenase (butanal, NAD) | Butanal + H2O + NAD+ -> Butyrate (n-C4:0) + 2 H+ + NADH | cytosol | - | sp_P38694_MSC7_YEAST | -
ARABDI: L-fucose isomerase | D Arabinose <-> D-Ribulose | cytosol | 5.3.1.3 | sp_Q03834_MSH6_YEAST | -
DRBK: Deoxyribokinase | ATP + Deoxyribose -> 2-Deoxy-D-ribose 5-phosphate + ADP + H+ | cytosol | 2.7.1.15 | sp_P25332_RBSK_YEAST | -
PPM2: Phosphopentomutase 2 (deoxyribose) | 2-Deoxy-D-ribose 1-phosphate <-> 2-Deoxy-D-ribose 5-phosphate | cytosol | 5.4.2.7 | - | -
GALS3: A-galactosidase (melibiose) | H2O + Melibiose -> D-Galactose + D-Glucose | cytosol | 3.2.1.22 | sp_P38299_YB34_YEAST | -
GALKr: Galactokinase | ATP + D-Galactose <-> ADP + Alpha-D-Galactose 1-phosphate + H+ | cytosol | 2.7.1.6 | sp_P04385_GAL1_YEAST | -
UGLT: UDPglucose--hexose-1-phosphate uridylyltransferase | Alpha-D-Galactose 1-phosphate + UDPglucose <-> D-Glucose 1-phosphate + UDPgalactose | cytosol | 2.7.7.12 | sp_P08431_GAL7_YEAST | -
MLTP1: Maltodextrin phosphorylase (maltopentaose) | Maltopentaose + Phosphate <-> D-Glucose 1-phosphate + Maltotetraose | cytosol | 2.4.1.1 | - | -
MLTP2: Maltodextrin phosphorylase (maltohexaose) | Maltohexaose + Phosphate <-> D-Glucose 1-phosphate + Maltopentaose | cytosol | 2.4.1.1 | - | -
MLTP3: Maltodextrin phosphorylase (maltoheptaose) | Maltoheptaose + Phosphate <-> D-Glucose 1-phosphate + Maltohexaose | cytosol | 2.4.1.1 | - | -
PGMT: Phosphoglucomutase | D-Glucose 1-phosphate <-> D-Glucose 6-phosphate | cytosol | 5.4.2.5 | G_sp_P33401_PGM1_YEAST or sp_P37012_PGM2_YEAST | -
TRE6PS: Alpha,alpha-trehalose-phosphate synthase (UDP-forming) | D-Glucose 6-phosphate + UDPglucose -> H+ + Alpha,alpha'-Trehalose 6-phosphate + UDP | cytosol | 2.4.1.15 | (G_sp_P31688_TPS2_YEAST and sp_P38426_TPS3_YEAST and sp_Q00764_TPS1_YEAST) or (G_sp_P31688_TPS2_YEAST and sp_P38427_TSL1_YEAST and sp_Q00764_TPS1_YEAST) | -
TRE6PP: Trehalose-phosphatase | H2O + Alpha,alpha'-Trehalose 6-phosphate -> Phosphate + Trehalose | cytosol | 3.1.3.12 | (G_sp_P31688_TPS2_YEAST and sp_P38426_TPS3_YEAST and sp_Q00764_TPS1_YEAST) or (G_sp_P31688_TPS2_YEAST and sp_P38427_TSL1_YEAST and sp_Q00764_TPS1_YEAST) | -
TREH: Alpha,alpha-trehalase | H2O + Trehalose -> 2 D-Glucose | cytosol | 3.2.1.28 | G_sp_P32356_TREA_YEAST or sp_P35172_TREB_YEAST | -
MLTG2: Maltodextrin glucosidase (maltotetraose) | H2O + Maltotetraose -> D-Glucose + Maltotriose | cytosol | - | - | -
MLTG1: Maltodextrin glucosidase (maltotriose) | H2O + Maltotriose -> D-Glucose + Maltose | cytosol | 3.2.1.20 | - | -
UDPG4E: UDPglucose 4-epimerase | UDPglucose <-> UDPgalactose | cytosol | 5.1.3.2 | G_sp_P04397_GAL10_YEAST or sp_Q12177_YL056_YEAST | -
GLTPD: Galactitol-1-phosphate dehydrogenase | Galactitol 1-phosphate + NAD+ <-> H+ + NADH + D-Tagatose 6-phosphate | cytosol | 1.1.1.251, 1.1.1. | - | -
PFK_2: Phosphofructokinase | ATP + D-Tagatose 6-phosphate -> ADP + H+ + D-Tagatose 1,6-biphosphate | cytosol | 2.7.1.56 | G_sp_P16861_PFKA1_YEAST and sp_P16862_PFKA2_YEAST | -
TGBPA: Tagatose-bisphosphate aldolase | D-Tagatose 1,6-biphosphate <-> Dihydroxyacetone phosphate + Glyceraldehyde 3-phosphate | cytosol | 4.1.2.40 | - | -
GUI1: Glucuronate isomerase (D-glucuronate) | D-Glucuronate <-> D-Fructuronate | cytosol | 5.3.1.12 | - | -
MANAO: Mannonate oxidoreductase | D-Mannonate + NAD+ <-> D-Fructuronate + H+ + NADH | cytosol | 1.1.1.57 | G_sp_P0CX08_DSF1_YEAST or sp_P0CX09_YN073_YEAST | -
HEX4: Hexokinase (D-mannose:ATP) | ATP + D-Mannose -> ADP + H+ + D-Mannose 6-phosphate | cytosol | 2.7.1.7 | G_sp_P04806_HXKA_YEAST or sp_P04807_HXKB_YEAST or sp_Q06204_YL446_YEAST | -
MAN6PI: Mannose-6-phosphate isomerase | D-Mannose 6-phosphate <-> D-Fructose 6-phosphate | cytosol | 5.3.1.8 | G_sp_P29952_MPI_YEAST or sp_P32501_EI2BE_YEAST | -
PMANM: Phosphomannomutase | D-Mannose 1-phosphate <-> D-Mannose 6-phosphate | cytosol | 5.4.2.8 | G_sp_P07283_PMM_YEAST or sp_Q03262_PGM3_YEAST | -
HPYRRx: Hydroxypyruvate reductase (NADH) | H+ + Hydroxypyruvate + NADH -> (R)-Glycerate + NAD+ | cytosol | 1.1.1.81 | sp_P53839_GOR1_YEAST | -
HPYRRy: Hydroxypyruvate reductase (NADPH) | H+ + Hydroxypyruvate + NADPH -> (R)-Glycerate + NADP+ | cytosol | 1.1.1.81 | sp_P53839_GOR1_YEAST | -
LCADi: Lactaldehyde dehydrogenase | H2O + L-Lactaldehyde + NAD+ -> 2 H+ + L-Lactate + NADH | cytosol | 1.2.1.22 | sp_P38694_MSC7_YEAST | -
MMM: Methylmalonyl-CoA mutase | Succinyl-CoA -> (S)-Methylmalonyl-CoA | cytosol | - | - | -
MNNH: D-mannonate hydrolyase | D-Mannonate -> 2-Dehydro-3-deoxy-D-gluconate + H2O | cytosol | 4.2.1.8 | - | -
PGLYCP: Phosphoglycolate phosphatase | 2-Phosphoglycolate + H2O -> Glycolate + Phosphate | cytosol | 3.1.3.18 | sp_Q12486_YOR31_YEAST | -
SUCR: Sucrose hydrolyzing enzyme | H2O + Sucrose -> D-Fructose + D-Glucose | cytosol | 3.2.1.48 | - | -
HEX7: Hexokinase (D-fructose:ATP) | ATP + D-Fructose -> ADP + D-Fructose 6-phosphate + H+ | cytosol | 2.7.1.4 | G_sp_P04806_HXKA_YEAST or sp_P04807_HXKB_YEAST | -
TAUDO: Taurine dioxygenase | 2-Oxoglutarate + O2 + Taurine -> Aminoacetaldehyde + CO2 + H+ + Sulfite + Succinate | cytosol | 1.14.11.17 | sp_Q12358_JLP1_YEAST | -
XYLI1: Xylose isomerase | D-Xylose <-> D-Xylulose | cytosol | 5.3.1.5 | - | -
XYLK: Xylulokinase | ATP + D-Xylulose -> ADP + H+ + D-Xylulose 5-phosphate | cytosol | 2.7.1.17 | sp_P42826_XKS1_YEAST | -
FORCT: Formyl-CoA Transferase | Formyl-CoA + Oxalate <-> Formate + Oxalyl-CoA | cytosol | 2.8.3.16 | - | -
OXCDC: Oxalyl-CoA decarboxylase | H+ + Oxalyl-CoA -> CO2 + Formyl-CoA | cytosol | 4.1.1.8 | sp_P39994_YEC0_YEAST | -
G3PT: Glycerol-3-phosphatase | Glycerol 3-phosphate + H2O -> Glycerol + Phosphate | cytosol | 3.1.3.21 | G_sp_P40106_GPP2_YEAST or sp_P41277_GPP1_YEAST | -
GLYK: Glycerol kinase | ATP + Glycerol -> ADP + Glycerol 3-phosphate + H+ | cytosol | 2.7.1.30 | sp_P32190_GLPK_YEAST | -